Organism: Saccharomyces cerevisiae
Category: Metabolic

Description
The biosynthesis of cardiolipin (CL) begins in the endoplasmic reticulum. Glycerone phosphate interacts with an NADPH resulting in the release of NADP and glycerol 3-phosphate. Glycerol 3-phosphate reacts with glycerol-3-phosphate O-acyltransferase resulting in the release of 1-acyl-sn-glycerol 3-phosphate (lysophosphatidic acid or LysoPA). The resulting compound reacts with an acyl-CoA via lysophosphatidate acyltransferase, resulting in the release of a phosphatidic acid (PA or 1,2-diacyl-sn-glycerol 3-phosphate). Phosphatidic acid is transported to the mitochondrial outer membrane. Once in, it gets transported into the mitochondrial inner membrane. The phosphatidic acid reacts with cytidine triphosphate through a phosphatidate cytidyltransferase resulting in the release of a CDP-diacylglycerol (CDP-DG). The resulting compound reacts with a glycerol 3-phosphate through a CDP-diacylglycerol-glycerol-3-phosphate 3-phosphatidyltransferase resulting in the release of cytidine monophosphate and phosphatidylglycerophosphate (PGP). PGP reacts with phosphatidylglycerophosphatase GEP4 resulting in the release of phosphatidylglycerol (PG). PG reacts with a CDP-DG through a cardiolipin synthase resulting in the release of CL and cytidine monophosphate. Cardiolipin remodelling begins with the removal of an acyl chain to form 1-monolysocardiolipin (1-MLCL) via the lipase Cld1p. This is followed by the enzyme Taz1p transferring an acyl chain from a phospholipid (e.g. phosphatidylcholine) to reform cardiolipin.

Reactions
1. Hydrogen Ion + Glycerone phosphate + NADPH => NADP + Glycerol 3-phosphate
2. (2E)-Hexadecenoyl-CoA + Glycerol 3-phosphate => Coenzyme A + 1-palmitoylglycerol 3-phosphate; enzyme: Glycerol-3-phosphate O-acyltransferase (GPT2, SCT1)
3. Palmityl-CoA + 1-palmitoylglycerol 3-phosphate => Coenzyme A + PA(14:1(9Z)/14:1(9Z)); enzyme: oleoyl-CoA: lysophosphatidate acyltransferase (LOA1, ALE1, TGL4, SLC1, TGL5)
4. Transport: PA(14:1(9Z)/14:1(9Z)) [Mitochondrial Outer Membrane] => PA(14:1(9Z)/14:1(9Z)) [Inner Membrane]; transporter: Ups1/Mdm35p heterodimer (UPS1, MDM35)
5. Transport: PA(14:1(9Z)/14:1(9Z)) [Endoplasmic Reticulum] => PA(14:1(9Z)/14:1(9Z)) [Mitochondrial Outer Membrane]; transporter: ERMES COMPLEX (MMM1, MDM12, MDM10, MDM34)
6. Cytidine triphosphate + Hydrogen Ion + PA(14:1(9Z)/14:1(9Z)) => CDP-DG(14:1(9Z)/14:1(9Z)) + Pyrophosphate; enzyme: Phosphatidate cytidylyltransferase (CDS1, TAM41); EC 2.7.7.41
7. CDP-DG(14:1(9Z)/14:1(9Z)) + Glycerol 3-phosphate => Cytidine monophosphate + PGP(16:0/16:0) + Hydrogen Ion; enzyme: CDP-diacylglycerol--glycerol-3-phosphate 3-phosphatidyltransferase (PGS1); EC 2.7.8.5
8. Water + PGP(16:0/16:0) => PG(16:0/16:0) + Phosphate; enzyme: Phosphatidylglycerophosphatase GEP4, mitochondrial (GEP4); EC 3.1.3.27
9. PG(16:0/16:0) + CDP-DG(16:0/16:0) => Cytidine monophosphate + Hydrogen Ion + CL(14:1(9Z)/14:1(9Z)/18:1(9Z)/22:1(11Z)); enzyme: Cardiolipin synthase (CMP-forming) (CRD1); EC 2.7.8.41
10. CL(14:1(9Z)/14:1(9Z)/18:1(9Z)/22:1(11Z)) => CL(14:1(9Z)/14:1(9Z)/18:1(9Z)/22:1(11Z)) (the change is not specified)
11. CL(14:1(9Z)/14:1(9Z)/18:1(9Z)/22:1(11Z)) => 1-MLCL(0:0/16:0/16:0/16:0); enzyme: lipase Cldp1 (CENPK1137D_3078)
12. 1-MLCL(0:0/16:0/16:0/16:0) => 2-MLCL(16:0/16:0/16:0/0:0)
13. 2-MLCL(16:0/16:0/16:0/0:0) => 2-MLCL(16:0/16:0/16:0/0:0) (the change is not specified)
14. 2-MLCL(16:0/16:0/16:0/0:0) => CL(14:1(9Z)/14:1(9Z)/18:1(9Z)/22:1(11Z)); enzyme: transacylase Taz1p (CENPK1137D_1833)

Proteins
Glycerol-3-phosphate O-acyltransferase 2 (GPT2, P36148); Glycerol-3-phosphate O-acyltransferase 1 (SCT1, P32784); acyl-CoA:lyso-phospholipid acyltransferase (ALE1, Q08548); Probable 1-acyl-sn-glycerol-3-phosphate acyltransferase (SLC1, P33333); Lipase 4 (TGL4, P36165); Lysophosphatidic acid:oleoyl-CoA acyltransferase 1 (LOA1, Q06508); Lipase 5 (TGL5, Q12043); CDP-diacylglycerol--glycerol-3-phosphate 3-phosphatidyltransferase (PGS1, P25578); Phosphatidate cytidylyltransferase, mitochondrial (TAM41, P53230); Phosphatidylglycerophosphatase GEP4, mitochondrial (GEP4, P38812); Protein UPS1, mitochondrial (UPS1, Q05776); Mitochondrial distribution and morphology protein 34 (MDM34, P53083); Phosphatidate cytidylyltransferase (CDS1, P38221); Mitochondrial distribution and morphology protein 35 (MDM35, O60200); Maintenance of mitochondrial morphology protein 1 (MMM1, P41800); Mitochondrial distribution and morphology protein 10 (MDM10, P18409); Mitochondrial distribution and morphology protein 12 (MDM12, Q92328); Cardiolipin synthase (CMP-forming) (CRD1, Q07560); lipase Cldp1 (CENPK1137D_3078, N1P9W4); transacylase Taz1p (CENPK1137D_1833, N1NWI7)

Metabolites
(2E)-Hexadecenoyl-CoA; 1-MLCL(0:0/16:0/16:0/16:0); 1-palmitoylglycerol 3-phosphate; 2-MLCL(16:0/16:0/16:0/0:0); CDP-DG(14:1(9Z)/14:1(9Z)); CDP-DG(16:0/16:0); CL(14:1(9Z)/14:1(9Z)/18:1(9Z)/22:1(11Z)); Coenzyme A; Cytidine monophosphate; Cytidine triphosphate; Glycerol 3-phosphate; Glycerone phosphate; Hydrogen Ion; NADP; NADPH; PA(14:1(9Z)/14:1(9Z)); PG(16:0/16:0); PGP(16:0/16:0); Palmityl-CoA; Phosphate; Pyrophosphate; Water

Pathway: Cardiolipin Biosynthesis CL(14:1(9Z)/14:1(9Z)/18:1(9Z)/22:1(11Z)) (SMP0009817, PW010675)